Carotenoid biosynthesis in Rhizobium leguminosarum
Subsystem of Rhizobium_leguminosarum_2A1_SEED_model (elenagasl/regolith-fertilization-models), a genome-scale metabolic model of Rhizobium leguminosarum. It holds 5 reactions and 2 genes.
The model file names no subsystems; reactions are grouped by the subsystem or pathway that their identifiers have in BiGG, VMH, KEGG or MetaCyc, so a group may be only a fragment of its pathway.

- 2 Geranylgeranyl diphosphate => PPi + H+ + Prephytoene diphosphate in the cytosol_0. Geranylgeranyl diphosphate geranylgeranyl diphosphate geranylgeranyltransferase (EC 2.5.1.32, 2.5.1.99), encoded by fig|384.1066.peg.3639.
- Prephytoene diphosphate => PPi + H+ + 15-cis-Phytoene in the cytosol_0. prephytoene diphosphate geranylgeranyl diphosphate geranylgeranyltransferase (EC 2.5.1.32), encoded by fig|384.1066.peg.3639.
- Prephytoene diphosphate => PPi + H+ + Phytoene in the cytosol_0. prephytoene diphosphate geranylgeranyl diphosphate geranylgeranyltransferase (EC 2.5.1.32), encoded by fig|384.1066.peg.3639.
- Violaxanthin <=> Neoxanthin in the cytosol_0. violaxanthin-neoxanthin isomerase (epoxide-opening) (EC 5.3.99.9), encoded by fig|384.1066.peg.1507.
- 9'-cis-Neoxanthin <=> 9-cis-Violaxanthin in the cytosol_0. violaxanthin neoxanthin isomerase epoxide opening (EC 5.3.99.9), encoded by fig|384.1066.peg.1507.